A KEGG organism pathway
Organism: Mycobacterium tuberculosis variant bovis BCG Korea 1168P (Prokaryotes > Bacteria > Actinomycetota > Mycobacterium)
The steps and any description are KEGG's general ones. This genome's genes are matched to them by orthology.
Only part of this genome's gene assignments is listed here.

## Reaction sequence 1
(1) Sulfate => Adenylyl sulfate. ATP + Sulfate <=> Diphosphate + Adenylyl sulfate (R00529, EC 2.7.7.4). Catalysed by bifunctional enzyme CysN/CysC: K60_013790; sulfate adenylyltransferase subunit 2: K60_013780.
(2) Adenylyl sulfate => 3'-Phosphoadenylyl sulfate. ATP + Adenylyl sulfate <=> ADP + 3'-Phosphoadenylyl sulfate (R00509, EC 2.7.1.25). Catalysed by bifunctional enzyme CysN/CysC: K60_013790.
(3) 3'-Phosphoadenylyl sulfate => Sulfite. Thioredoxin + 3'-Phosphoadenylyl sulfate <=> Thioredoxin disulfide + Sulfite + Adenosine 3',5'-bisphosphate (R02021, EC 1.8.4.8). Catalysed by phosphoadenosine phosphosulfate reductase: K60_024790.
(4) Sulfite => Hydrogen sulfide. Hydrogen sulfide + 6 Oxidized ferredoxin + 3 H2O <=> Sulfite + 6 Reduced ferredoxin + 6 H+ (R00859, EC 1.8.7.1). Catalysed by sulfite reductase (ferredoxin): K60_024780.

## Further reactions
  Hydrogen sulfide => L-Cysteine. O-Acetyl-L-serine + Hydrogen sulfide <=> L-Cysteine + Acetate (R00897, EC 2.5.1.47). Catalysed by cysteine synthase: K60_024270, K60_038220.

Name of this pathway: Sulfur cycle - Mycobacterium tuberculosis variant bovis BCG Korea 1168P
KEGG pathway mbk01320
Class: Pathway map

Sulfur is one of the six most common chemical elements CHNOPS that constitute living organisms. This map shows a biogeochemical cycle of sulfur compounds and how different microorganisms are responsible for chemical transformations under different environments including atmospheric, hydrospheric and lithospheric environments. Details of chemical reactions and responsible enzymes are shown in map00920 for Sulfur metabolism. Here chemical transformations are represented by KEGG modules, including sulfur reduction from elemental sulfur to hydrogen sulfide by sulfur-reducing bacteria and archaea, sulfide oxidation from hydrogen sulfide to elemental sulfur by sulfur-oxidizing phototrophs, sulfur oxidataion from thiosulfate to sulfate by sulfur-oxidizing chemotrophs, dissimilatory sulfate reduction by sulfate-reducing bacteria and archaea, and assimilatory sulfate reduction by both prokaryotes and eukaryotes excluding animals.

## Modules complete in this genome
  Cysteine biosynthesis, serine => cysteine (M00021)
  Assimilatory sulfate reduction, sulfate => H2S (M00176)
